Nucleotide metabolism in Homo sapiens
Subsystem of blankName (saracardoso/Metabolic_Models), a genome-scale metabolic model of Homo sapiens. It holds 118 reactions and 159 genes.

1. MAR03965, EC 3.6.1.23
   dUDP + H2O → dUMP + H+ + Pi  (cytosol)
   Genes: DUT

2. MAR03968, EC 2.7.4.9
   ADP + dUDP ⇌ ATP + dUMP  (cytosol)
   Genes: DTYMK

3. MAR03966, EC 3.6.1.19
   ATP + H2O → AMP + H+ + PPi  (mitochondria)
   Genes: ITPA

4. MAR03967, EC 2.7.4.14
   CDP + GDP ⇌ CMP + GTP  (cytosol)
   Genes: CMPK1

5. MAR03999, EC 3.6.1.5
   ADP + H2O → AMP + H+ + Pi  (extracellular)
   Genes: ENTPD1 or ENTPD3 or ENTPD8
   Evidence: PMID 11278936 Closed in the default model.

6. MAR04024, EC 2.7.4.14, 2.7.4.25
   ADP + CDP ⇌ ATP + CMP  (cytosol)
   Genes: CMPK1
   Evidence: PMID 10462544, 11912132, 132087, 7581800, 8867780

7. MAR04026, EC 2.7.4.14
   ADP + CDP ⇌ ATP + CMP  (mitochondria)
   Genes: CMPK2
   Evidence: PMID 10462544, 11912132, 132087, 7581800, 8867780

8. MAR04054, EC 2.7.1.21
   ATP + thymidine → ADP + dTMP + H+  (cytosol)
   Genes: TK1
   Evidence: PMID 1063125, 14519855, 3457791 Closed in the default model.

9. MAR04061, EC 3.6.1.39, 3.6.1.5
   H2O + UTP → H+ + Pi + UDP  (extracellular)
   Genes: ENTPD1 or ENTPD3 or ENTPD8
   Evidence: PMID 15652174, 16752921, 17095758

10. MAR04083
   adenosine + ATP → ADP + AMP + H+  (mitochondria)
   Genes: ADK or DCK

11. MAR04136, EC 3.6.5.1, 3.6.5.2, 3.6.5.3, 3.6.5.4, 3.6.5.5, 3.6.5.6
   GTP + H2O → GDP + H+ + Pi  (extracellular)
   Genes: ENTPD2 or DNM2 or DNM1L or EEF1A2 or DNM1 or ENTPD1 or EFL1 or EEF1A1 or GFM2 or EEF2 or ENTPD3 or GFM1 or CANT1 or TUFM or ENTPD5 or ENTPD8 or ENTPD4 or ENTPD6 or DNM3
   Evidence: PMID 15652174, 16752921, 17095758

12. MAR04180, EC 2.7.1.48
   ATP + cytidine → ADP + CMP + H+  (cytosol)
   Genes: UCK1 or UCK2 or UCKL1
   Evidence: PMID 132087, 64250 Closed in the default model.

13. MAR04185, EC 2.7.7.4
   ATP + H+ + sulfate → adenylyl sulfate + PPi  (cytosol)
   Genes: PAPSS1 or PAPSS2
   Evidence: PMID 10679223 Closed in the default model.

14. MAR04186, EC 2.7.1.25
   adenylyl sulfate + ATP → ADP + H+ + PAPS  (cytosol)
   Genes: PAPSS1 or PAPSS2
   Evidence: PMID 10679223, 11931637 Closed in the default model.

15. MAR04342, EC 3.6.1.5, 3.6.1.6
   H2O + IDP → H+ + IMP + Pi  (extracellular)
   Genes: ENTPD2 or ENTPD1 or ENTPD3 or CANT1 or ENTPD5 or ENTPD8 or ENTPD4 or ENTPD6
   Evidence: PMID 15652174, 16752921, 17095758 Closed in the default model.

16. MAR04344, EC 1.3.1.1
   5,6-Dihydrouracil + NAD+ → H+ + NADH + uracil  (cytosol)
   Evidence: PMID 1260500 Closed in the default model.

17. MAR04680, EC 2.4.2.3
   2-deoxy-D-ribose-1-phosphate + uracil ⇌ deoxyuridine + Pi  (cytosol)
   Genes: UPP2 or UPP1
   Evidence: PMID 14038100, 14156740, 6198074, 7838140

18. MAR04641, EC 2.7.1.21
   ATP + deoxyuridine → ADP + dUMP + H+  (cytosol)
   Genes: TK1
   Evidence: PMID 1063125, 16630572, 3457791 Closed in the default model.

19. MAR04483, EC 2.7.1.21
   ATP + thymidine → ADP + dTMP + H+  (mitochondria)
   Genes: TK2
   Evidence: PMID 1063125, 14519855, 3457791 Closed in the default model.

20. MAR04516, EC 3.6.1.12
   dCDP + H2O → dCMP + H+ + Pi  (cytosol)
   Genes: DCTPP1
   Evidence: PMID 6121703

21. MAR04507, EC 3.5.4.12
   dCMP + H2O → dUMP + NH3  (cytosol)
   Genes: DCTD
   Evidence: PMID 8448179

22. MAR08450, EC 2.7.4.14
   dCDP + dGDP ⇌ dCMP + dGTP  (cytosol)
   Genes: CMPK1

23. MAR08452, EC 2.7.4.14
   2 dCDP ⇌ dCMP + dCTP  (cytosol)
   Genes: CMPK1

24. MAR08454, EC 2.7.4.14
   dADP + dCDP ⇌ dATP + dCMP  (cytosol)
   Genes: CMPK1

25. MAR07160, EC 2.7.7.7
   0.3 dATP + 0.2 dCTP + 0.2 dGTP + 0.3 dTTP → DNA + PPi  (cytosol)
   Genes: (POLE4 and POLE3) or (POLD1 and POLD3 and POLD2 and POLD4) or (POLA2 and POLA1) or (POLA2 and POLD1 and POLD3 and POLE2 and POLA1 and POLD2 and POLE4 and POLE3 and POLD4 and POLE) or REV3L or POLQ or POLB or POLI or RFC5 or TENT4A or POLK or POLM or POLN or MYBBP1A or POLG or POLL or POLH or POLG2

26. MAR07163, EC 3.1.11.2
   DNA + H2O → 0.3 dAMP + 0.2 dCMP + 0.2 dGMP + 0.3 dTMP + H+  (cytosol)
   Genes: (RAD1 and RAD9A) or ATRIP or TREX2 or TREX1

27. MAR08456, EC 2.7.4.14
   dCDP + UDP ⇌ dCMP + UTP  (cytosol)
   Genes: CMPK1

28. MAR08463, EC 2.7.4.14
   CDP + dCDP ⇌ CTP + dCMP  (cytosol)
   Genes: CMPK1

29. MAR07161, EC 2.7.7.6, 2.7.7.19, 2.7.7.52
   0.18 ATP + 0.3 CTP + 0.34 GTP + 0.18 UTP → PPi + RNA  (cytosol)
   Genes: (POLR3G or POLR3GL) and (PAPOLA or PAPOLG or TENT2 or PAPOLB) and (TUT7 or TUT4 or TUT1) and POLR2J and POLR3B and POLR2B and POLR3E and POLR1H and POLR1A and POLR2E and POLRMT and POLR2F and POLR3H and POLR2C and POLR2I and MTPAP and POLR1B and POLR3F and POLR1E and POLR2D and POLR2K and POLR3A and POLR3K and POLR2H and POLR2G and POLR3D and POLR1C and POLR2L and POLR2A and POLR3C and POLR1D Closed in the default model.

30. MAR07164, EC 3.1.11.2
   H2O + RNA → 0.18 AMP + 0.3 CMP + 0.34 GMP + H+ + 0.18 UMP  (cytosol)
   Genes: (RAD1 and RAD9A) or ATRIP or TREX2 or TREX1

31. MAR07863, EC 2.7.4.14
   CDP + UDP ⇌ CTP + UMP  (cytosol)
   Genes: CMPK1

32. MAR08465, EC 2.7.4.14
   2 CDP ⇌ CMP + CTP  (cytosol)
   Genes: CMPK1

33. MAR07865, EC 2.7.4.14
   2 UDP ⇌ UMP + UTP  (cytosol)
   Genes: CMPK1

34. MAR07867, EC 2.7.4.14
   GDP + UDP ⇌ GTP + UMP  (cytosol)
   Genes: CMPK1

35. MAR07869, EC 2.7.4.14
   dADP + UDP ⇌ dATP + UMP  (cytosol)
   Genes: CMPK1

36. MAR08469, EC 2.7.4.14
   CDP + dADP ⇌ CMP + dATP  (cytosol)
   Genes: CMPK1

37. MAR07871, EC 2.7.4.14
   dCDP + UDP ⇌ dCTP + UMP  (cytosol)
   Genes: CMPK1

38. MAR08471, EC 2.7.4.14
   CDP + dCDP ⇌ CMP + dCTP  (cytosol)
   Genes: CMPK1

39. MAR07873, EC 2.7.4.14
   dGDP + UDP ⇌ dGTP + UMP  (cytosol)
   Genes: CMPK1

40. MAR08448, EC 2.7.4.14
   CDP + dGDP ⇌ CMP + dGTP  (cytosol)
   Genes: CMPK1

41. MAR08467, EC 2.7.4.14
   CDP + UDP ⇌ CMP + UTP  (cytosol)
   Genes: CMPK1

42. MAR04601, EC 2.7.1.113
   ATP + deoxyguanosine → ADP + dGMP + H+  (mitochondria)
   Genes: DGUOK
   Evidence: PMID 15748706

43. MAR08481
   dADP + dGDP ⇌ dATP + dGMP  (mitochondria)

44. MAR04633, EC 2.7.1.76
   ATP + deoxyadenosine → ADP + dAMP + H+  (cytosol)
   Genes: ADA
   Evidence: PMID 11812127, 202960

45. MAR04806, EC 2.1.2.2
   10-formyl-THF + GAR → H+ + N-formyl-GAR + THF  (cytosol)
   Genes: GART
   Evidence: PMID 11381136, 4084560, 9265631

46. MAR05394, EC 3.5.4.15
   guanosine + H2O → NH3 + xanthosine  (cytosol)
   Evidence: PMID 10348987, 14725335 Closed in the default model.

47. MAR07162, EC 2.7.7.8
   0.18 ADP + 0.3 CDP + 0.34 GDP + 0.18 UDP → Pi + RNA  (cytosol)
   Genes: (POLR3G or POLR3GL) and (PAPOLA or PAPOLG or TENT2 or PAPOLB) and (TUT7 or TUT4 or TUT1) and POLR2J and POLR3B and POLR2B and POLR3E and POLR1H and POLR1A and POLR2E and POLRMT and POLR2F and POLR3H and POLR2C and POLR2I and MTPAP and POLR1B and POLR3F and POLR1E and POLR2D and POLR2K and POLR3A and POLR3K and POLR2H and POLR2G and POLR3D and POLR1C and POLR2L and POLR2A and POLR3C and POLR1D

48. MAR07713, EC 3.1.3.5
   AMP + H2O → adenosine + Pi  (lysosome)
   Genes: NT5C2 or NT5C1A or NT5C3A or NT5C or NT5E or NT5C3B or NT5C1B or NT5M or NT5C1B-RDH14 Closed in the default model.

49. MAR07716, EC 3.1.3.5
   H2O + UMP → Pi + uridine  (lysosome)
   Genes: NT5C2 or NT5C1A or NT5C3A or NT5C or NT5E or NT5C3B or NT5C1B or NT5M or NT5C1B-RDH14 Closed in the default model.

50. MAR07721, EC 3.1.3.5
   CMP + H2O → cytidine + Pi  (lysosome)
   Genes: NT5C2 or NT5C1A or NT5C3A or NT5C or NT5E or NT5C3B or NT5C1B or NT5M or NT5C1B-RDH14 Closed in the default model.

51. MAR07725, EC 3.1.3.-
   dTMP + H2O → Pi + thymidine  (lysosome)
   Genes: NT5C2 or NT5C1A or NT5C3A or NT5C or NT5E or NT5C3B or NT5C1B or NT5M or NT5C1B-RDH14 Closed in the default model.

52. MAR07728, EC 3.1.3.5
   GMP + H2O → guanosine + Pi  (lysosome)
   Genes: NT5C2 or NT5C1A or NT5C3A or NT5C or NT5E or NT5C3B or NT5C1B or NT5M or NT5C1B-RDH14 Closed in the default model.

53. MAR07800, EC 2.7.4.3
   ADP + GDP → AMP + GTP  (cytosol)
   Genes: AK5 Closed in the default model.

54. MAR07801, EC 2.7.4.10
   ADP + GDP → AMP + GTP  (mitochondria)
   Genes: AK3 Closed in the default model.

55. MAR07802, EC 2.7.4.3
   2 dADP → dAMP + dATP  (cytosol)
   Genes: AK5 Closed in the default model.

56. MAR07866, EC 2.7.4.14
   2 UDP ⇌ UMP + UTP  (nucleus)
   Genes: CMPK1

57. MAR07864, EC 2.7.4.14
   CDP + UDP ⇌ CTP + UMP  (nucleus)
   Genes: CMPK1

58. MAR07885, EC 2.7.4.6
   ADP + CTP ⇌ ATP + CDP  (nucleus)
   Genes: NME1-NME2 or NME1 or NME2

59. MAR08449, EC 2.7.4.14
   CDP + dGDP ⇌ CMP + dGTP  (nucleus)
   Genes: CMPK1

60. MAR07874, EC 2.7.4.14
   dGDP + UDP ⇌ dGTP + UMP  (nucleus)
   Genes: CMPK1

61. MAR07888, EC 2.7.4.6
   ADP + dGTP ⇌ ATP + dGDP  (nucleus)
   Genes: NME1-NME2 or NME1 or NME2

62. MAR08451, EC 2.7.4.14
   dCDP + dGDP ⇌ dCMP + dGTP  (nucleus)
   Genes: CMPK1

63. MAR08453, EC 2.7.4.14
   2 dCDP ⇌ dCMP + dCTP  (nucleus)
   Genes: CMPK1

64. MAR08455, EC 2.7.4.14
   dADP + dCDP ⇌ dATP + dCMP  (nucleus)
   Genes: CMPK1

65. MAR07870, EC 2.7.4.14
   dADP + UDP ⇌ dATP + UMP  (nucleus)
   Genes: CMPK1

66. MAR07892, EC 2.7.4.6
   ADP + dATP ⇌ ATP + dADP  (nucleus)
   Genes: NME1-NME2 or NME1 or NME2

67. MAR08470, EC 2.7.4.14
   CDP + dADP ⇌ CMP + dATP  (nucleus)
   Genes: CMPK1

68. MAR07868, EC 2.7.4.14
   GDP + UDP ⇌ GTP + UMP  (nucleus)
   Genes: CMPK1

69. MAR07872, EC 2.7.4.14
   dCDP + UDP ⇌ dCTP + UMP  (nucleus)
   Genes: CMPK1

70. MAR07891, EC 2.7.4.6
   ADP + dCTP ⇌ ATP + dCDP  (nucleus)
   Genes: NME1-NME2 or NME1 or NME2

71. MAR08457, EC 2.7.4.14
   dCDP + UDP ⇌ dCMP + UTP  (nucleus)
   Genes: CMPK1

72. MAR08459, EC 2.7.4.14
   ADP + dCDP ⇌ ATP + dCMP  (nucleus)
   Genes: CMPK1

73. MAR08460, EC 2.7.4.14
   CDP + dCDP ⇌ CTP + dCMP  (nucleus)
   Genes: CMPK1

74. MAR08466, EC 2.7.4.14
   2 CDP ⇌ CMP + CTP  (nucleus)
   Genes: CMPK1

75. MAR08462, EC 2.7.4.14
   dCDP + GDP ⇌ dCMP + GTP  (nucleus)
   Genes: CMPK1

76. MAR08478, EC 2.7.1.74
   ADP + dCMP + H+ ⇌ ATP + deoxycytidine  (nucleus)
   Genes: DCK

77. MAR08479, EC 2.7.1.74
   dCMP + H+ + UDP ⇌ deoxycytidine + UTP  (nucleus)
   Genes: DCK

78. MAR08480, EC 3.5.4.5
   deoxycytidine + H2O → deoxyuridine + NH3  (nucleus)
   Genes: AICDA Closed in the default model.

79. MAR07884, EC 2.7.4.6
   ADP + UTP ⇌ ATP + UDP  (nucleus)
   Genes: NME1-NME2 or NME1 or NME2

80. MAR08468, EC 2.7.4.14
   CDP + UDP ⇌ CMP + UTP  (nucleus)
   Genes: CMPK1

81. MAR08472, EC 2.7.4.14
   CDP + dCDP ⇌ CMP + dCTP  (nucleus)
   Genes: CMPK1

82. MAR07876, EC 2.7.4.14
   ADP + UDP ⇌ ATP + UMP  (nucleus)
   Genes: CMPK1

83. MAR08458, EC 2.7.4.14
   ADP + CDP ⇌ ATP + CMP  (nucleus)
   Genes: CMPK1

84. MAR08464, EC 2.7.4.14
   CDP + GDP ⇌ CMP + GTP  (nucleus)
   Genes: CMPK1

85. MAR07875, EC 2.7.4.14
   ADP + UDP → ATP + UMP  (mitochondria)
   Genes: CMPK2 Closed in the default model.

86. MAR07717
   H2O + UMP → Pi + uridine  (mitochondria)
   Genes: NT5C2 or NT5C1A or NT5C3A or NT5C or NT5E or NT5C3B or NT5C1B or NT5M or NT5C1B-RDH14 Closed in the default model.

87. MAR07878, EC 2.7.4.6
   ADP + dITP ⇌ ATP + dIDP  (cytosol)
   Genes: NME1-NME2 or NME3 or NME4 or NME5 or NME7 or NME6 or NME1 or NME2

88. MAR07879, EC 3.6.1.19
   dITP + H2O → dIMP + H+ + PPi  (cytosol)
   Genes: ITPA

89. MAR07880, EC 3.1.3.-
   dIMP + H2O → deoxyinosine + Pi  (cytosol)
   Genes: NT5C

90. MAR07881, EC 2.7.4.6
   ADP + dITP ⇌ ATP + dIDP  (nucleus)
   Genes: NME1-NME2 or NME1 or NME2

91. MAR07882, EC 2.7.4.6
   ADP + GTP ⇌ ATP + GDP  (nucleus)
   Genes: NME1-NME2 or NME1 or NME2

92. MAR07883, EC 2.7.4.6
   ADP + UTP → ATP + UDP  (mitochondria)
   Genes: NME1-NME2 or NME3 or NME4 or NME5 or NME7 or AK9 or NME6 or NME1 or NME2 Closed in the default model.

93. MAR07886, EC 2.7.4.6
   ADP + dTTP → ATP + dTDP  (mitochondria)
   Genes: NME1-NME2 or NME3 or NME4 or NME5 or NME7 or AK9 or NME6 or NME1 or NME2 Closed in the default model.

94. MAR07887, EC 2.7.4.6
   ADP + dTTP ⇌ ATP + dTDP  (nucleus)
   Genes: NME1-NME2 or NME1 or NME2

95. MAR07889, EC 2.7.4.6
   ADP + dUTP ⇌ ATP + dUDP  (nucleus)
   Genes: NME1-NME2 or NME1 or NME2

96. MAR07890, EC 2.7.4.6
   ADP + dCTP → ATP + dCDP  (mitochondria)
   Genes: NME1-NME2 or NME3 or NME4 or NME5 or NME7 or AK9 or NME6 or NME1 or NME2 Closed in the default model.

97. MAR07893, EC 2.7.4.6
   ADP + ITP ⇌ ATP + IDP  (nucleus)
   Genes: NME1-NME2 or NME1 or NME2

98. MAR08083, EC 3.1.4.35
   cGMP + H2O → GMP + H+  (nucleus)
   Genes: PDE4A or PDE8A or PDE6C or PDE4C or PDE10A or PDE8B or PDE4D or PDE1A or PDE1B or PDE11A or PDE6A or PDE6B or IL18BP or PDE5A or PDE6H or PDE3B or PDE1C or PDE6D or PDE9A or PDE7B or PDE3A or PDE4B or PDE6G or PDE2A or PDE7A Closed in the default model.

99. MAR08085, EC 3.1.4.17
   cGMP + H2O → GMP + H+  (Golgi apparatus)
   Genes: PDE4A or PDE8A or PDE6C or PDE4C or PDE10A or PDE8B or PDE4D or PDE1A or PDE1B or PDE11A or PDE6A or PDE6B or IL18BP or PDE5A or PDE6H or PDE3B or PDE1C or PDE6D or PDE9A or PDE7B or PDE3A or PDE4B or PDE6G or PDE2A or PDE7A Closed in the default model.

100. MAR08087, EC 3.1.4.17
   cAMP + H2O → AMP + H+  (Golgi apparatus)
   Genes: PDE4A or PDE8A or PDE6C or PDE4C or PDE10A or PDE8B or PDE4D or PDE1A or PDE1B or PDE11A or PDE6A or PDE6B or IL18BP or PDE5A or PDE6H or PDE3B or PDE1C or PDE6D or PDE9A or PDE7B or PDE3A or PDE4B or PDE6G or PDE2A or PDE7A Closed in the default model.

101. MAR08443, EC 3.6.1.13
   ADP-glucose + H2O → AMP + glucose-1-phosphate + 2 H+  (cytosol)
   Genes: NUDT5 or ADPRM or NUDT9 Closed in the default model.

102. MAR08444, EC 3.6.1.13
   ADP-mannose + H2O → AMP + 2 H+ + mannose-1-phosphate  (cytosol)
   Genes: NUDT5 or ADPRM or NUDT9 Closed in the default model.

103. MAR08445
   ATP + cytidine → ADP + CMP + H+  (mitochondria)
   Genes: UCK1 or UCK2 or UCKL1 Closed in the default model.

104. MAR08446, EC 3.5.4.5
   cytidine + H2O → NH3 + uridine  (nucleus)
   Genes: AICDA Closed in the default model.

105. MAR08461, EC 2.7.4.3
   dCDP + GDP → dCMP + GTP  (cytosol)
   Genes: AK5 Closed in the default model.

106. MAR08473, EC 3.5.4.4
   deoxyadenosine + H2O → deoxyinosine + NH3  (extracellular)
   Genes: ADA

107. MAR08474, EC 3.6.1.5, 3.6.1.6, 3.6.1.42
   ATP + 2 H2O → AMP + 2 H+ + 2 Pi  (extracellular)
   Genes: ENTPD2 or ENTPD1 or ENTPD3 or CANT1 or ENTPD5 or ENTPD8 or ENTPD4 or ENTPD6 Closed in the default model.

108. MAR08477
   ADP + dCMP + H+ ⇌ ATP + deoxycytidine  (mitochondria)
   Genes: DCK

109. MAR08482, EC 1.8.1.9
   H+ + NADPH + oxidized thioredoxin → NADP+ + thioredoxin  (mitochondria)
   Genes: TXNRD2 or TXNRD3 or TXNRD1 Closed in the default model.

110. MAR08483, EC 3.6.1.23
   dUTP + H2O → dUMP + H+ + PPi  (nucleus)
   Genes: DUT

111. MAR08485, EC 3.6.1.6
   H2O + UDP → H+ + Pi + UMP  (Golgi apparatus)
   Genes: CANT1 or ENTPD4 or ENTPD6

112. MAR08486, EC 2.4.2.1
   adenosine + Pi ⇌ adenine + ribose-1-phosphate  (cytosol)
   Genes: PNP

113. MAR08487, EC 3.1.3.5
   H2O + UMP → Pi + uridine  (extracellular)
   Genes: NT5C3A or NT5E

114. MAR08488, EC 3.6.1.19
   H2O + XTP → H+ + PPi + xanthosine-5-phosphate  (cytosol)
   Genes: ITPA

115. MAR08489, EC 3.6.1.19
   H2O + ITP → H+ + IMP + PPi  (cytosol)
   Genes: ITPA

116. MAR04640, EC 2.7.4.4, 2.7.4.9
   ATP + dUMP → ADP + dUDP  (mitochondria)
   Genes: DTYMK
   Evidence: PMID 13363863, 13363863

117. MAR06625, EC 2.7.1.21
   ATP + deoxyuridine → ADP + dUMP + H+  (mitochondria)
   Genes: TK2 Closed in the default model.

118. MAR06626, EC 3.1.3.-
   dUMP + H2O → deoxyuridine + Pi  (mitochondria)
   Genes: NT5C or NT5M Closed in the default model.